A KEGG organism pathway
Organism: Caulobacter vibrioides NA1000 (Prokaryotes > Bacteria > Alphaproteobacteria > Caulobacter) (part 8 of 8)
The steps and any description are KEGG's general ones. This genome's genes are matched to them by orthology.

## Further reactions
* Glutathione <=> R-S-Glutathione. RX + Glutathione <=> Halide + R-S-Glutathione (R03522, EC 2.5.1.18). Catalysed by glutathione S-transferase: CCNA_00126, CCNA_01182, CCNA_01602, CCNA_02167, CCNA_02394, CCNA_02569, CCNA_02677, CCNA_02730, CCNA_02936, CCNA_02995, CCNA_03068, CCNA_03185, fzlA (CCNA_03754).
* R-S-Glutathione <=> R-S-Cysteinylglycine. R-S-Glutathione + H2O <=> R-S-Cysteinylglycine + L-Glutamate (R03916, EC 2.3.2.2). Catalysed by gamma-glutamyltranspeptidase / glutathione hydrolase: CCNA_00103, CCNA_00565, CCNA_01035.
* R-S-Cysteinylglycine <=> S-Substituted L-cysteine. R-S-Cysteinylglycine + H2O <=> S-Substituted L-cysteine + Glycine (R04951, EC 3.4.11.1, 3.4.11.2). Catalysed by leucyl aminopeptidase: CCNA_01028, CCNA_01763, CCNA_03032; aminopeptidase N: CCNA_02566.
* Glutathione disulfide <=> Glutathione. 2 Glutathione + NADP+ <=> Glutathione disulfide + NADPH + H+ (R00115, EC 1.8.1.7). Catalysed by glutathione reductase (NADPH): CCNA_02387.
* Glutathione <=> 5-Oxoproline + Cys-Gly. Glutathione <=> Cys-Gly + 5-Oxoproline (R11861, EC 4.3.2.7). Catalysed by glutathione-specific gamma-glutamylcyclotransferase: CCNA_02303.
* Glutathione disulfide <=> Glutathione. Hydrogen peroxide + 2 Glutathione <=> Glutathione disulfide + 2 H2O (R00274, EC 1.11.1.9). Catalysed by glutathione peroxidase: CCNA_01804.
* Glutathione disulfide <=> Glutathione. 2 Glutathione + ROOH <=> Glutathione disulfide + H2O + ROH (R12578, EC 1.11.1.27). Catalysed by glutaredoxin/glutathione-dependent peroxiredoxin: CCNA_03505.
* Nitroalkane <=> Nitrite. Ethylnitronate + Oxygen + Reduced FMN <=> Acetaldehyde + Nitrite + FMN + H2O (R00025, EC 1.13.12.16). Catalysed by nitronate monooxygenase: CCNA_02457.
* Peptide <=> L-Proline. Peptide + H2O <=> L-Proline + Peptide (R00135, EC 3.4.11.5). Catalysed by proline iminopeptidase: CCNA_01285.
* 4-Hydroxy-2-oxoglutarate <=> Glyoxylate. 4-Hydroxy-2-oxoglutarate <=> Pyruvate + Glyoxylate (R00470, EC 4.1.3.42). Catalysed by 2-dehydro-3-deoxyphosphogluconate aldolase / (4S)-4-hydroxy-2-oxoglutarate aldolase: CCNA_01562.
* L-Asparagine <=> L-Aspartate. L-Asparagine + H2O <=> L-Aspartate + Ammonia (R00485, EC 3.5.1.1). Catalysed by L-asparaginase / beta-aspartyl-peptidase: CCNA_00096, CCNA_00612.
* ITP <=> IMP. ITP + H2O <=> IMP + Diphosphate (R00720, EC 3.6.1.66). Catalysed by XTP/dITP diphosphohydrolase: CCNA_00145; nucleoside triphosphate diphosphatase: CCNA_01821.
* ITP <=> IDP. ATP + IDP <=> ADP + ITP (R00722, EC 2.7.4.6). Catalysed by nucleoside-diphosphate kinase: CCNA_01770.
* Ethanol <=> Acetaldehyde. Ethanol + NAD+ <=> Acetaldehyde + NADH + H+ (R00754, EC 1.1.1.1). Catalysed by S-(hydroxymethyl)glutathione dehydrogenase / alcohol dehydrogenase: CCNA_02601, CCNA_03124.
* D-Ribose <=> D-Ribose 5-phosphate. ATP + D-Ribose <=> ADP + D-Ribose 5-phosphate (R01051, EC 2.7.1.15). Catalysed by ribokinase: CCNA_01001.
* Acyl-[acyl-carrier protein] <=> trans-2,3-Dehydroacyl-[acyl-carrier protein]. Acyl-[acyl-carrier protein] + NADP+ <=> trans-2,3-Dehydroacyl-[acyl-carrier protein] + NADPH + H+ (R01404, EC 1.3.1.10). Catalysed by enoyl-[acyl-carrier protein] reductase I: fabI.
* 1,4-beta-D-Xylan <=> D-Xylose. D-Xylose + 1,4-beta-D-Xylan <=> 1,4-beta-D-Xylan + H2O (R01433, EC 3.2.1.37). Catalysed by xylan 1,4-beta-xylosidase: CCNA_01040, xynB2 (CCNA_02442), CCNA_02893.
* D-Xylose <=> D-Xylonolactone. D-Xylose + NAD+ <=> D-Xylonolactone + NADH + H+ (R01429, EC 1.1.1.175). Catalysed by D-xylose 1-dehydrogenase: xylB (CCNA_00864).
* D-Xylonolactone <=> D-Xylonate. D-Xylonolactone + H2O <=> D-Xylonate (R02427, EC 3.1.1.110). Catalysed by xylono-1,5-lactonase: xylC (CCNA_00863).
* D-Xylonate <=> 2-Dehydro-3-deoxy-D-xylonate. D-Xylonate <=> 2-Dehydro-3-deoxy-D-xylonate + H2O (R02429, EC 4.2.1.82). Catalysed by xylonate dehydratase: xylD (CCNA_00862), ilvD (CCNA_01488).
* Cob(I)alamin <=> Cobamide coenzyme. ATP + Cob(I)alamin <=> Triphosphate + Cobamide coenzyme (R01492, EC 2.5.1.17). Catalysed by cob(I)alamin adenosyltransferase: CCNA_00766.
* Deoxycytidine <=> dCMP. dCMP + H2O <=> Deoxycytidine + Orthophosphate (R01664, EC 3.1.3.5, 3.1.3.89). Catalysed by 5'/3'-nucleotidase: CCNA_02077; 5'-nucleotidase: CCNA_03892.
* Pyridoxal <=> Pyridoxamine. Pyridoxamine + H2O + Oxygen <=> Pyridoxal + Ammonia + Hydrogen peroxide (R01710, EC 1.4.3.5). Catalysed by pyridoxamine 5'-phosphate oxidase: CCNA_00966.
* Pyridoxal <=> Pyridoxine. Pyridoxine + Oxygen <=> Pyridoxal + Hydrogen peroxide (R01711, EC 1.4.3.5). Catalysed by pyridoxamine 5'-phosphate oxidase: CCNA_00966.
* (R)-S-Lactoylglutathione <=> (R)-Lactate. (R)-S-Lactoylglutathione + H2O <=> Glutathione + (R)-Lactate (R01736, EC 3.1.2.6). Catalysed by hydroxyacylglutathione hydrolase: CCNA_00553, CCNA_01241.
* O-Acetyl-L-homoserine <=> L-Homoserine. Acetyl-CoA + L-Homoserine <=> CoA + O-Acetyl-L-homoserine (R01776, EC 2.3.1.31). Catalysed by homoserine O-acetyltransferase/O-succinyltransferase: CCNA_00559, CCNA_03309.
* Imidazole-4-acetaldehyde <=> Imidazole-4-acetate. Imidazole-4-acetaldehyde + NAD+ + H2O <=> Imidazole-4-acetate + NADH + H+ (R04065, EC 1.2.1.3). Catalysed by aldehyde dehydrogenase (NAD+): CCNA_00424.
* N-Methylhistamine <=> Methylimidazole acetaldehyde. N-Methylhistamine + H2O + Oxygen <=> Methylimidazole acetaldehyde + Ammonia + Hydrogen peroxide (R04674, EC 1.4.3.4). Catalysed by monoamine oxidase: CCNA_01145, CCNA_02883.
* Nicotinamide-beta-riboside <=> Nicotinamide D-ribonucleotide. Nicotinamide D-ribonucleotide + H2O <=> Nicotinamide-beta-riboside + Orthophosphate (R02323, EC 3.1.3.5). Catalysed by 5'/3'-nucleotidase: CCNA_02077.
* Nicotinamide D-ribonucleotide <=> NAD+. NAD+ + H2O <=> AMP + Nicotinamide D-ribonucleotide (R00103, EC 3.6.1.22, 3.6.1.9). Catalysed by NAD+ diphosphatase: CCNA_00267; nucleoside triphosphate diphosphatase: CCNA_01821.
* Nicotinamide D-ribonucleotide <=> NAD+. ATP + Nicotinamide D-ribonucleotide <=> Diphosphate + NAD+ (R00137, EC 2.7.7.18). Catalysed by nicotinate-nucleotide adenylyltransferase: CCNA_03544.
* Nicotinamide D-ribonucleotide <=> Nicotinate D-ribonucleotide. Nicotinamide D-ribonucleotide + H2O <=> Nicotinate D-ribonucleotide + Ammonia (R02322, EC 3.5.1.42). Catalysed by nicotinamide-nucleotide amidase: CCNA_01811, CCNA_02184.
* Deoxycytidine <=> Deoxyuridine. Deoxycytidine + H2O <=> Deoxyuridine + Ammonia (R02485, EC 3.5.4.5). Catalysed by cytidine deaminase: CCNA_03107.
* Deoxyuridine <=> dUMP. dUMP + H2O <=> Deoxyuridine + Orthophosphate (R02102, EC 3.1.3.5, 3.1.3.89). Catalysed by 5'/3'-nucleotidase: CCNA_02077; 5'-nucleotidase: CCNA_03892.
* (R)-S-Lactoylglutathione <=> Methylglyoxal. (R)-S-Lactoylglutathione <=> Glutathione + Methylglyoxal (R02530, EC 4.4.1.5). Catalysed by lactoylglutathione lyase: CCNA_01375.
* beta-D-Fructose 6-phosphate <=> alpha-D-Glucose 6-phosphate. alpha-D-Glucose 6-phosphate <=> beta-D-Fructose 6-phosphate (R02740, EC 5.3.1.9). Catalysed by glucose-6-phosphate isomerase: CCNA_00222.
* 2-Deoxy-D-ribose 5-phosphate <=> Deoxyribose. 2-Deoxy-D-ribose 5-phosphate + ADP <=> Deoxyribose + ATP (R02750, EC 2.7.1.15). Catalysed by ribokinase: CCNA_01001.
* 3-Oxoacyl-[acyl-carrier protein] <=> (3R)-3-Hydroxyacyl-[acyl-carrier protein]. (3R)-3-Hydroxyacyl-[acyl-carrier protein] + NADP+ <=> 3-Oxoacyl-[acyl-carrier protein] + NADPH + H+ (R02767, EC 1.1.1.100). Catalysed by 3-oxoacyl-[acyl-carrier protein] reductase: CCNA_01747, CCNA_01880, CCNA_02738, CCNA_02927.
* (3R)-3-Hydroxyacyl-[acyl-carrier protein] <=> trans-2,3-Dehydroacyl-[acyl-carrier protein]. (3R)-3-Hydroxyacyl-[acyl-carrier protein] <=> trans-2,3-Dehydroacyl-[acyl-carrier protein] + H2O (R10208, EC 4.2.1.59). Catalysed by 3-hydroxyacyl-[acyl-carrier protein] dehydratase / trans-2-decenoyl-[acyl-carrier protein] isomerase: CCNA_03836; 3-hydroxyacyl-[acyl-carrier-protein] dehydratase: CCNA_01989.
* UDP-N-acetylmuramoyl-L-alanine <=> UDP-N-acetylmuramoyl-L-alanyl-D-glutamate. ATP + UDP-N-acetylmuramoyl-L-alanine + D-Glutamate <=> ADP + Orthophosphate + UDP-N-acetylmuramoyl-L-alanyl-D-glutamate (R02783, EC 6.3.2.9). Catalysed by UDP-N-acetylmuramoylalanine--D-glutamate ligase: murD (CCNA_02639).
* UDP-N-acetylmuramoyl-L-alanyl-gamma-D-glutamyl-L-lysine <=> UDPMurNAc(oyl-L-Ala-D-gamma-Glu-L-Lys-D-Ala-D-Ala). ATP + UDP-N-acetylmuramoyl-L-alanyl-gamma-D-glutamyl-L-lysine + D-Alanyl-D-alanine <=> ADP + Orthophosphate + UDPMurNAc(oyl-L-Ala-D-gamma-Glu-L-Lys-D-Ala-D-Ala) (R04573, EC 6.3.2.10). Catalysed by UDP-N-acetylmuramoyl-tripeptide--D-alanyl-D-alanine ligase: CCNA_02641.
* UDPMurNAc(oyl-L-Ala-D-gamma-Glu-L-Lys-D-Ala-D-Ala) <=> MurAc(oyl-L-Ala-D-gamma-Glu-L-Lys-D-Ala-D-Ala)-diphospho-undecaprenol. UDPMurNAc(oyl-L-Ala-D-gamma-Glu-L-Lys-D-Ala-D-Ala) + di-trans,poly-cis-Undecaprenyl phosphate <=> UMP + MurAc(oyl-L-Ala-D-gamma-Glu-L-Lys-D-Ala-D-Ala)-diphospho-undecaprenol (R05629, EC 2.7.8.13). Catalysed by phospho-N-acetylmuramoyl-pentapeptide-transferase: CCNA_02640.
* MurAc(oyl-L-Ala-D-gamma-Glu-L-Lys-D-Ala-D-Ala)-diphospho-undecaprenol <=> Undecaprenyl-diphospho-N-acetylmuramoyl-(N-acetylglucosamine)-L-alanyl-gamma-D-glutamyl-L-lysyl-D-alanyl-D-alanine. MurAc(oyl-L-Ala-D-gamma-Glu-L-Lys-D-Ala-D-Ala)-diphospho-undecaprenol + UDP-N-acetyl-alpha-D-glucosamine <=> Undecaprenyl-diphospho-N-acetylmuramoyl-(N-acetylglucosamine)-L-alanyl-gamma-D-glutamyl-L-lysyl-D-alanyl-D-alanine + UDP (R05662, EC 2.4.1.227). Catalysed by UDP-N-acetylglucosamine--N-acetylmuramyl-(pentapeptide) pyrophosphoryl-undecaprenol N-acetylglucosamine transferase: murG.
* XTP <=> Xanthosine 5'-phosphate. XTP + H2O <=> Xanthosine 5'-phosphate + Diphosphate (R02720, EC 3.6.1.66). Catalysed by XTP/dITP diphosphohydrolase: CCNA_00145.
* 5-Hydroxyindoleacetaldehyde <=> Serotonin. Serotonin + H2O + Oxygen <=> 5-Hydroxyindoleacetaldehyde + Ammonia + Hydrogen peroxide (R02908, EC 1.4.3.4). Catalysed by monoamine oxidase: CCNA_01145, CCNA_02883.
* Pantetheine <=> Pantetheine 4'-phosphate. ATP + Pantetheine <=> ADP + Pantetheine 4'-phosphate (R02971, EC 2.7.1.33). Catalysed by type III pantothenate kinase: CCNA_02013.
* UDP-N-acetylmuramoyl-L-alanine <=> UDP-N-acetylmuramate. ATP + UDP-N-acetylmuramate + L-Alanine <=> ADP + Orthophosphate + UDP-N-acetylmuramoyl-L-alanine (R03193, EC 6.3.2.8). Catalysed by UDP-N-acetylmuramate--alanine ligase: CCNA_02629.
* 4-Trimethylammoniobutanal <=> 4-Trimethylammoniobutanoate. 4-Trimethylammoniobutanal + NAD+ + H2O <=> 4-Trimethylammoniobutanoate + NADH + H+ (R03283, EC 1.2.1.3). Catalysed by aldehyde dehydrogenase (NAD+): CCNA_00424.
* 2-Carboxy-2,5-dihydro-5-oxofuran-2-acetate <=> 3-Carboxy-cis,cis-muconate (R03307, EC 5.5.1.2). Catalysed by 3-carboxy-cis,cis-muconate cycloisomerase: CCNA_02493.
* 3-Carboxy-cis,cis-muconate <=> 3,4-Dihydroxybenzoate. 3,4-Dihydroxybenzoate + Oxygen <=> 3-Carboxy-cis,cis-muconate (R01631, EC 1.13.11.3). Catalysed by protocatechuate 3,4-dioxygenase, alpha subunit: CCNA_02492; protocatechuate 3,4-dioxygenase, beta subunit: CCNA_02491.
* 2-Carboxy-2,5-dihydro-5-oxofuran-2-acetate <=> 2-Oxo-2,3-dihydrofuran-5-acetate. 2-Carboxy-2,5-dihydro-5-oxofuran-2-acetate <=> 2-Oxo-2,3-dihydrofuran-5-acetate + CO2 (R03470, EC 4.1.1.44). Catalysed by 3-oxoadipate enol-lactonase / 4-carboxymuconolactone decarboxylase: CCNA_02494.
* 2',3'-Cyclic AMP <=> 3'-AMP. 2',3'-Cyclic AMP + H2O <=> 3'-AMP (R03537, EC 3.1.4.16). Catalysed by 2',3'-cyclic-nucleotide 2'-phosphodiesterase: CCNA_03353.
* 3'-AMP <=> Adenosine. 3'-AMP + H2O <=> Adenosine + Orthophosphate (R01562, EC 3.1.3.6). Catalysed by 5'/3'-nucleotidase: CCNA_02077.
* 2',3'-Cyclic UMP <=> 3'-UMP. 2',3'-Cyclic UMP + H2O <=> 3'-UMP (R03538, EC 3.1.4.16). Catalysed by 2',3'-cyclic-nucleotide 2'-phosphodiesterase: CCNA_03353.
* 3'-UMP <=> Uridine. 3'-UMP + H2O <=> Uridine + Orthophosphate (R01877, EC 3.1.3.6). Catalysed by 5'/3'-nucleotidase: CCNA_02077.
* Carbamate <=> Carbamoyl phosphate. ATP + Carbamate <=> ADP + Carbamoyl phosphate (R01395, EC 6.3.5.5). Catalysed by carbamoyl-phosphate synthase large subunit: CCNA_02994; carbamoyl-phosphate synthase small subunit: CCNA_02925.
* L-Selenocysteine <=> L-Alanine + Hydrogen selenide. L-Selenocysteine + Reduced acceptor <=> Hydrogen selenide + L-Alanine + Acceptor (R03599, EC 4.4.1.16). Catalysed by cysteine desulfurase / selenocysteine lyase: CCNA_01936.
* Aminoacetone <=> Methylglyoxal. Aminoacetone + H2O + Oxygen <=> Methylglyoxal + Ammonia + Hydrogen peroxide (R02529, EC 1.4.3.4). Catalysed by monoamine oxidase: CCNA_01145, CCNA_02883.
* Phylloquinone <=> Phylloquinol. Phylloquinone + NADH + H+ <=> Phylloquinol + NAD+ (R03816, EC 1.6.5.2). Catalysed by NAD(P)H dehydrogenase (quinone): CCNA_00833; NAD(P)H dehydrogenase (quinone): CCNA_03480.
* 2',3'-Cyclic CMP <=> 3'-CMP. 2',3'-Cyclic CMP + H2O <=> 3'-CMP (R03929, EC 3.1.4.16). Catalysed by 2',3'-cyclic-nucleotide 2'-phosphodiesterase: CCNA_03353.
* 3'-CMP <=> Cytidine. 3'-CMP + H2O <=> Cytidine + Orthophosphate (R02370, EC 3.1.3.6). Catalysed by 5'/3'-nucleotidase: CCNA_02077.
* 3-Hydroxyisovaleryl-CoA <=> 3-Methylcrotonyl-CoA. 3-Hydroxyisovaleryl-CoA <=> 3-Methylcrotonyl-CoA + H2O (R04137, EC 4.2.1.17). Catalysed by 3-hydroxyacyl-CoA dehydrogenase / enoyl-CoA hydratase / 3-hydroxybutyryl-CoA epimerase: CCNA_00074.
* Globoside <=> alpha-D-Galactosyl-(1->4)-beta-D-galactosyl-(1->4)-beta-D-glucosyl-(1<->1)-ceramide. alpha-D-Galactosyl-(1->4)-beta-D-galactosyl-(1->4)-beta-D-glucosyl-(1<->1)-ceramide + N-Acetyl-D-galactosamine <=> Globoside + H2O (R04184, EC 3.2.1.52). Catalysed by hexosaminidase: CCNA_00456.
* (2S,3S)-3-Hydroxy-2-methylbutanoyl-CoA <=> 2-Methylacetoacetyl-CoA. (2S,3S)-3-Hydroxy-2-methylbutanoyl-CoA + NAD+ <=> 2-Methylacetoacetyl-CoA + NADH + H+ (R04203, EC 1.1.1.35). Catalysed by 3-hydroxyacyl-CoA dehydrogenase / enoyl-CoA hydratase / 3-hydroxybutyryl-CoA epimerase: CCNA_00074.
* (2S,3S)-3-Hydroxy-2-methylbutanoyl-CoA <=> 2-Methylbut-2-enoyl-CoA. (2S,3S)-3-Hydroxy-2-methylbutanoyl-CoA <=> 2-Methylbut-2-enoyl-CoA + H2O (R04204, EC 4.2.1.17). Catalysed by 3-hydroxyacyl-CoA dehydrogenase / enoyl-CoA hydratase / 3-hydroxybutyryl-CoA epimerase: CCNA_00074.
* 2-Methylbut-2-enoyl-CoA <=> (S)-2-Methylbutanoyl-CoA. (S)-2-Methylbutanoyl-CoA + Acceptor <=> 2-Methylbut-2-enoyl-CoA + Reduced acceptor (R03172, EC 1.3.8.7). Catalysed by acyl-CoA dehydrogenase: CCNA_00726, CCNA_01167, CCNA_02413, CCNA_03567.
* 4-Hydroxyphenylethanol <=> 4-Hydroxyphenylacetaldehyde. 4-Hydroxyphenylethanol + NAD+ <=> 4-Hydroxyphenylacetaldehyde + NADH + H+ (R04304, EC 1.1.1.90). Catalysed by aryl-alcohol dehydrogenase: CCNA_02479.
* N-Acetyl-D-galactosaminyl-(N-acetylneuraminyl)-D-galactosyl-D-glucosylceramide <=> GM3. N-Acetyl-D-galactosaminyl-(N-acetylneuraminyl)-D-galactosyl-D-glucosylceramide + H2O <=> GM3 + N-Acetyl-D-galactosamine (R04586, EC 3.2.1.52). Catalysed by hexosaminidase: CCNA_00456.
* Phenylpropanoate <=> cis-3-(Carboxy-ethyl)-3,5-cyclo-hexadiene-1,2-diol. Phenylpropanoate + Oxygen + NADH + H+ <=> cis-3-(Carboxy-ethyl)-3,5-cyclo-hexadiene-1,2-diol + NAD+ (R06782, EC 1.14.12.19). Catalysed by 3-phenylpropionate/trans-cinnamate dioxygenase ferredoxin reductase component: CCNA_03640.
* 5-Hydroxyindoleacetaldehyde <=> 5-Hydroxyindoleacetate. 5-Hydroxyindoleacetaldehyde + NAD+ + H2O <=> 5-Hydroxyindoleacetate + H+ + NADH (R04903, EC 1.2.1.3). Catalysed by aldehyde dehydrogenase (NAD+): CCNA_00424.
* 5-Hydroxykynurenamine <=> 4,6-Dihydroxyquinoline. 5-Hydroxykynurenamine + H2O + Oxygen <=> 4,6-Dihydroxyquinoline + Ammonia + Hydrogen peroxide + H2O (R04908, EC 1.4.3.4). Catalysed by monoamine oxidase: CCNA_01145, CCNA_02883.
* L-Selenocystathionine <=> Selenohomocysteine. L-Selenocystathionine + H2O <=> Selenohomocysteine + Ammonia + Pyruvate (R04941, EC 4.4.1.13). Catalysed by cysteine-S-conjugate beta-lyase: CCNA_01491.
* Selenohomocysteine <=> L-Selenomethionine. Selenohomocysteine + 5-Methyltetrahydropteroyltri-L-glutamate <=> L-Selenomethionine + Tetrahydropteroyltri-L-glutamate (R09365, EC 2.1.1.13, 2.1.1.14). Catalysed by 5-methyltetrahydrofolate--homocysteine methyltransferase: CCNA_02221, CCNA_02222; 5-methyltetrahydropteroyltriglutamate--homocysteine methyltransferase: CCNA_00515.
* L-Selenomethionine <=> Methaneselenol. L-Selenomethionine + H2O <=> Methaneselenol + Ammonia + 2-Oxobutanoate (R04770, EC 4.4.1.11). Catalysed by methionine-gamma-lyase: CCNA_03271.
* L-Selenomethionine <=> Selenomethionyl-tRNA(Met). ATP + L-Selenomethionine + tRNA(Met) <=> AMP + Diphosphate + Selenomethionyl-tRNA(Met) (R04773, EC 6.1.1.10). Catalysed by methionyl-tRNA synthetase: CCNA_01547.
* GA2 <=> Lactosylceramide. GA2 + H2O <=> Lactosylceramide + N-Acetyl-D-galactosamine (R03492, EC 3.2.1.52). Catalysed by hexosaminidase: CCNA_00456.
* 2',3'-Cyclic GMP <=> Guanosine 3'-phosphate. 2',3'-Cyclic GMP + H2O <=> Guanosine 3'-phosphate (R05135, EC 3.1.4.16). Catalysed by 2',3'-cyclic-nucleotide 2'-phosphodiesterase: CCNA_03353.
* Guanosine 3'-phosphate <=> Guanosine. Guanosine 3'-phosphate + H2O <=> Guanosine + Orthophosphate (R02148, EC 3.1.3.6). Catalysed by 5'/3'-nucleotidase: CCNA_02077.
* trans-3-Chloroacrylic acid <=> trans-3-Chloroallyl aldehyde. trans-3-Chloroallyl aldehyde + H2O <=> trans-3-Chloroacrylic acid + 2 H+ (R05237, EC 1.2.1.3). Catalysed by aldehyde dehydrogenase (NAD+): CCNA_00424.
* trans-3-Chloroallyl aldehyde <=> trans-3-Chloro-2-propene-1-ol. trans-3-Chloro-2-propene-1-ol + NAD+ <=> trans-3-Chloroallyl aldehyde + NADH + H+ (R05233, EC 1.1.1.1). Catalysed by S-(hydroxymethyl)glutathione dehydrogenase / alcohol dehydrogenase: CCNA_02601, CCNA_03124.
* trans-3-Chloro-2-propene-1-ol <=> trans-1,3-Dichloropropene. trans-1,3-Dichloropropene + H2O <=> trans-3-Chloro-2-propene-1-ol + Hydrochloric acid (R05367, EC 3.8.1.5). Catalysed by haloalkane dehalogenase: CCNA_01233.
* cis-3-Chloroacrylic acid <=> cis-3-Chloroallyl aldehyde. cis-3-Chloroallyl aldehyde + H2O <=> cis-3-Chloroacrylic acid + 2 H+ (R05238, EC 1.2.1.3). Catalysed by aldehyde dehydrogenase (NAD+): CCNA_00424.
* cis-3-Chloroallyl aldehyde <=> cis-3-Chloro-2-propene-1-ol. cis-3-Chloro-2-propene-1-ol + NAD+ <=> cis-3-Chloroallyl aldehyde + NADH + H+ (R05234, EC 1.1.1.1). Catalysed by S-(hydroxymethyl)glutathione dehydrogenase / alcohol dehydrogenase: CCNA_02601, CCNA_03124.
* cis-3-Chloro-2-propene-1-ol <=> cis-1,3-Dichloropropene. cis-1,3-Dichloropropene + H2O <=> cis-3-Chloro-2-propene-1-ol + Hydrochloric acid (R05368, EC 3.8.1.5). Catalysed by haloalkane dehalogenase: CCNA_01233.
* Chloroacetic acid <=> Chloroacetaldehyde. Chloroacetaldehyde + NAD+ + H2O <=> Chloroacetic acid + NADH + H+ (R05286, EC 1.2.1.3). Catalysed by aldehyde dehydrogenase (NAD+): CCNA_00424.
* 2-Chloroethanol <=> 1,2-Dichloroethane. 1,2-Dichloroethane + H2O <=> 2-Chloroethanol + Hydrochloric acid (R05284, EC 3.8.1.5). Catalysed by haloalkane dehalogenase: CCNA_01233.
* Adipyl-CoA <=> 5-Carboxy-2-pentenoyl-CoA. Adipyl-CoA + FAD <=> 5-Carboxy-2-pentenoyl-CoA + FADH2 (R06943, EC 1.3.99.-). Catalysed by acyl-CoA dehydrogenase: CCNA_00436, CCNA_01875.
* cis-2-Chloro-4-carboxymethylenebut-2-en-1,4-olide <=> 2-Chloromaleylacetate. cis-2-Chloro-4-carboxymethylenebut-2-en-1,4-olide + H2O <=> 2-Chloromaleylacetate (R05511, EC 3.1.1.45). Catalysed by carboxymethylenebutenolidase: CCNA_03874.
* 1-Carboxybiuret <=> Urea-1,3-dicarboxylate. 1-Carboxybiuret + H2O <=> Urea-1,3-dicarboxylate + Ammonia (R12333, EC 3.5.1.131). Catalysed by 1-carboxybiuret hydrolase: CCNA_02696.
* L-Allothreonine <=> Glycine. L-Allothreonine <=> Glycine + Acetaldehyde (R06171, EC 4.1.2.48). Catalysed by threonine aldolase: CCNA_03190.
* 4-Fluoromuconolactone <=> 2-Maleylacetate. 4-Fluoromuconolactone + H2O <=> 2-Maleylacetate + Hydrofluoric acid (R08121, EC 3.1.1.45). Catalysed by carboxymethylenebutenolidase: CCNA_03874.
* 1D-chiro-Inositol <=> 1-Keto-D-chiro-inositol. 1D-chiro-Inositol + NAD+ <=> 1-Keto-D-chiro-inositol + NADH + H+ (R09951, EC 1.1.1.369). Catalysed by myo-inositol 2-dehydrogenase / D-chiro-inositol 1-dehydrogenase: idhA.
* Linamarin <=> Acetone cyanohydrin. Linamarin + H2O <=> Acetone cyanohydrin + beta-D-Glucose (R10040, EC 3.2.1.21). Catalysed by beta-glucosidase: CCNA_00839, CCNA_01019, CCNA_01162, CCNA_01832, celD, CCNA_03149; beta-glucosidase: CCNA_02220.
* (S)-2-Aminobutanoate <=> 2-Oxobutanoate. (S)-2-Aminobutanoate + 2-Oxoglutarate <=> 2-Oxobutanoate + L-Glutamate (R10991, EC 2.6.1.42). Catalysed by branched-chain amino acid aminotransferase: CCNA_03024.
* (S)-2-Aminobutanoate <=> gamma-L-Glutamyl-L-2-aminobutyrate. ATP + L-Glutamate + (S)-2-Aminobutanoate <=> ADP + Orthophosphate + gamma-L-Glutamyl-L-2-aminobutyrate (R10993, EC 6.3.2.2). Catalysed by glutamate---cysteine ligase: CCNA_03527.
* gamma-L-Glutamyl-L-2-aminobutyrate <=> Ophthalmate. ATP + gamma-L-Glutamyl-L-2-aminobutyrate + Glycine <=> ADP + Orthophosphate + Ophthalmate (R10994, EC 6.3.2.3). Catalysed by glutathione synthase: CCNA_00140.
* Acyl-[acyl-carrier protein] <=> Acyl phosphate. Acyl-[acyl-carrier protein] + Orthophosphate <=> Acyl phosphate + Acyl-carrier protein (R12240, EC 2.3.1.274). Catalysed by phosphate acyltransferase: CCNA_01431.
* Daidzin <=> Daidzein. Daidzin + H2O <=> Daidzein + beta-D-Glucose (R13051, EC 3.2.1.21). Catalysed by beta-glucosidase: CCNA_00839, CCNA_01019, CCNA_01162, CCNA_01832, celD, CCNA_03149; beta-glucosidase: CCNA_02220.
* D-Cysteate <=> Pyruvate. D-Cysteate + H2O <=> Pyruvate + HSO3- + Ammonia (R13759). Catalysed by L-cysteate sulfo-lyase: CCNA_02112.
* Acyl-[acyl-carrier protein] + Malonyl-[acyl-carrier protein] <=> 3-Oxoacyl-[acyl-carrier protein] + CO2 + Acyl-carrier protein (R02768, EC 2.3.1.179, 2.3.1.41). Catalysed by 3-oxoacyl-[acyl-carrier-protein] synthase I: CCNA_03835; 3-oxoacyl-[acyl-carrier-protein] synthase II: CCNA_01750.
* 1,3,4,6-Tetrachloro-1,4-cyclohexadiene + H2O <=> 2,4,5-Trichloro-2,5-cyclohexadiene-1-ol + Hydrochloric acid (R05369, EC 3.8.1.5). Catalysed by haloalkane dehalogenase: CCNA_01233.
* 2,4,5-Trichloro-2,5-cyclohexadiene-1-ol + H2O <=> 2,5-Dichloro-2,5-cyclohexadiene-1,4-diol + Hydrochloric acid (R05370, EC 3.8.1.5). Catalysed by haloalkane dehalogenase: CCNA_01233.

## Other genes on the map
* ccoN (CCNA_01467): cytochrome cbb3 oxidase subunit I ccoN [K00404; EC 7.1.1.9]
* ccoO (CCNA_01468): cytochrome cbb3 oxidase, cytochrome c subunit ccoO [K00405]
* ccoP (CCNA_01470): cytochrome cbb3 oxidase, diheme subunit, membrane-bound ccoP [K00406]
* ccoQ (CCNA_01469): cytochrome cbb3 oxidase, subunit ccoQ [K00407]
* CCNA_00505: ubiquinol-cytochrome c reductase iron-sulfur subunit [K00411; EC 7.1.1.8]
* CCNA_00506: cytochrome b [K00412]
* CCNA_00507: cytochrome c1 [K00413]
* ybgT (CCNA_00802): cyd operon protein YbgT [K00424; EC 7.1.1.7]
* CCNA_00371: ATP synthase B' chain [K02109]
* atpA (CCNA_03562): ATP synthase alpha chain [K02111; EC 7.1.2.2, 7.2.2.1]
* atpD (CCNA_03560): ATP synthase beta chain [K02112; EC 7.1.2.2, 7.2.2.1]
* CCNA_03563: ATP synthase delta chain [K02113]
* CCNA_03558: ATP synthase epsilon chain [K02114]
* CCNA_03561: ATP synthase gamma chain [K02115]
* ctaG (CCNA_03514): cytochrome c oxidase assembly protein ctaG [K02258]
* coxA (CCNA_03517): cytochrome c oxidase polypeptide I coxA [K02274; EC 7.1.1.9]
* coxB (CCNA_03518): cytochrome c oxidase polypeptide II coxB [K02275; EC 7.1.1.9]
* coxC (CCNA_03513): cytochrome c oxidase subunit III coxC [K02276; EC 7.1.1.9]
* qoxC (CCNA_01849): quinol cytochrome oxidase polypeptide III [K02299]
* qoxD (CCNA_01848): quinol cytochrome oxidase polypeptide IV [K02300]
* ftsI (CCNA_02643): penicillin-binding protein FtsI [K03587; EC 3.4.16.4]
* mtgA (CCNA_00328): monofunctional biosynthetic peptidoglycan transglycosylase MtgA [K03814; EC 2.4.99.28]
* vanA (CCNA_02476): vanillate demethylase oxygenase subunit [K03862; EC 1.14.13.82]
* vanB (CCNA_02477): vanillate demethylase oxidoreductase subunit vanB [K03863]
* pbpX (CCNA_00252): multimodular transpeptidase-transglycosylase PbpX [K05366; EC 2.4.99.28, 3.4.16.4]
* CCNA_01584: multimodular transpeptidase-transglycosylase PBP 1A [K05366; EC 2.4.99.28, 3.4.16.4]
* pbpY (CCNA_01951): multimodular transpeptidase-transglycosylase PbpY [K05366; EC 2.4.99.28, 3.4.16.4]
* pbpC (CCNA_03386): multimodular transpeptidase-transglycosylase PbpC [K05366; EC 2.4.99.28, 3.4.16.4]
* pbpZ (CCNA_03685): multimodular transpeptidase-transglycosylase PbpZ [K05367; EC 2.4.99.28]
* CCNA_01615: cell elongation specific D,D-transpeptidase [K05515; EC 3.4.16.4]
* CCNA_02243: D-alanyl-D-alanine serine-type carboxypeptidase [K07258; EC 3.4.16.4]
* CCNA_01268: cytochrome c [K08738]
* CCNA_01704: cytochrome c [K08738]
* CCNA_03030: cytochrome c2 [K08738]
* CCNA_01222: NADH-ubiquinone oxidoreductase [K28561; EC 1.-.-.-]

Name of this pathway: Metabolic pathways - Caulobacter vibrioides NA1000
KEGG pathway ccs01100

## Modules complete in this genome
* Valine/isoleucine biosynthesis, pyruvate => valine / 2-oxobutanoate => isoleucine (M00019)
* Serine biosynthesis, glycerate-3P => serine (M00020)
* Cysteine biosynthesis, serine => cysteine (M00021)
* Shikimate pathway, phosphoenolpyruvate + erythrose-4P => chorismate (M00022)
* Tryptophan biosynthesis, chorismate => tryptophan (M00023)
* Tetrahydrofolate biosynthesis, GTP => THF (M00126)
* Ornithine biosynthesis, glutamate => ornithine (M00028)
* De novo purine biosynthesis, PRPP + glutamine => IMP (M00048)
* Adenine ribonucleotide biosynthesis, IMP => ADP,ATP (M00049)
* Guanine ribonucleotide biosynthesis, IMP => GDP,GTP (M00050)
* Pyrimidine ribonucleotide biosynthesis, UMP => UDP/UTP,CDP/CTP (M00052)
* Cytochrome c oxidase, cbb3-type (M00156)
* Deoxyribonucleotide biosynthesis, ADP/GDP/CDP/UDP => dATP/dGTP/dCTP/dUTP (M00053)
* Glucuronate degradation, glucuronate => pyruvate + glyceraldehyde-3P (M00061)
* Cytochrome bd ubiquinol oxidase (M00153)
* Histidine degradation, histidine => N-formiminoglutamate => glutamate (M00045)
* NADH:quinone oxidoreductase, prokaryotes (M00144)
* Succinate dehydrogenase, prokaryotes (M00149)
* Citrate cycle, first carbon oxidation, oxaloacetate => 2-oxoglutarate (M00010)
* Citrate cycle, second carbon oxidation, 2-oxoglutarate => oxaloacetate (M00011)
* Glyoxylate cycle (M00012)
* Glycolysis, core module involving three-carbon compounds (M00002)
* PRPP biosynthesis, ribose-5P => PRPP (M00005)
* Glutathione biosynthesis, glutamate => glutathione (M00118)
* Pantothenate biosynthesis, valine/L-aspartate => pantothenate (M00119)
* Pentose phosphate pathway, non-oxidative phase, fructose-6P => ribose-5P (M00007)
* Entner-Doudoroff pathway, glucose-6P => glyceraldehyde-3P + pyruvate (M00008)
* Citrate cycle (TCA cycle, Krebs cycle) (M00009)
* Proline biosynthesis, glutamate => proline (M00015)
* Lysine biosynthesis, succinyl-DAP pathway, aspartate => lysine (M00016)
* Threonine biosynthesis, aspartate => homoserine => threonine (M00018)
* Coenzyme A biosynthesis, pantothenate => CoA (M00120)
* Biotin biosynthesis, pimeloyl-ACP/CoA => biotin (M00123)
* Propanoyl-CoA metabolism, propanoyl-CoA => succinyl-CoA (M00741)
* Assimilatory sulfate reduction, sulfate => H2S (M00176)
* Cytochrome bc1 complex respiratory unit (M00151)
* Cytochrome c oxidase, prokaryotes (M00155)
* UDP-Glc biosynthesis, Glc => UDP-Glc (M00549)
* Glycine cleavage system (M00621)
* Cytochrome o ubiquinol oxidase (M00417)
* Assimilatory nitrate reduction, nitrate => ammonia (M00531)
* Isoleucine biosynthesis, threonine => 2-oxobutanoate => isoleucine (M00570)
* F-type ATPase, prokaryotes and chloroplasts (M00157)
* Leucine biosynthesis, 2-oxoisovalerate => 2-oxoisocaproate (M00432)
* Fatty acid biosynthesis, initiation (M00082)
* Fatty acid biosynthesis, elongation (M00083)
* CAM (Crassulacean acid metabolism), dark (M00168)
* Pyruvate oxidation, pyruvate => acetyl-CoA (M00307)
* beta-Oxidation (M00087)
* CAM (Crassulacean acid metabolism), light (M00169)
* Arginine biosynthesis, ornithine => arginine (M00844)
* dTDP-L-Rha biosynthesis, Glc-1P => dTDP-L-Rha (M00793)
* Lipoic acid biosynthesis, plants and bacteria, octanoyl-ACP => dihydrolipoyl-E2/H (M00881)
* Molybdenum cofactor biosynthesis, GTP => molybdenum cofactor (M00880)
* Pyrimidine deoxyribonucleotide biosynthesis, UDP => dTTP (M00938)
* Proline degradation, proline => glutamate (M00970)
* Guanine ribonucleotide degradation, GMP => Urate (M00959)
* UDP-GlcNAc biosynthesis, prokaryotes, Fru-6P => UDP-GlcNAc (M00909)
* Adenine ribonucleotide degradation, AMP => Urate (M00958)
* UDP-MurNAc biosynthesis, Fru-6P => UDP-MurNAc (M00995)
* GDP-L-Fuc biosynthesis, GDP-Man => GDP-L-Fuc (M01016)
* PreQ1 biosynthesis, GTP => 7-Aminomethyl-7-deazaguanine (M00988)
* UDP-GlcA/GalA biosynthesis, UDP-Glc => UDP-GlcA => UDP-GalA (M00999)
* GDP-D-Rha4N biosynthesis, Fru-6P => GDP-D-Rha4N (M01006)
* UDP-Galf biosynthesis, UDP-Glc => UDP-Galf (M01004)
* GDP-Man biosynthesis, Fru-6P => GDP-Man (M01000)

## Related pathways
* Glycolysis / Gluconeogenesis; Citrate cycle (TCA cycle); Pentose phosphate pathway; Pentose and glucuronate interconversions; Fructose and mannose metabolism; Galactose metabolism; Ascorbate and aldarate metabolism; Fatty acid biosynthesis; Fatty acid degradation; Ubiquinone and other terpenoid-quinone biosynthesis; Oxidative phosphorylation; Arginine biosynthesis; Purine metabolism; Pyrimidine metabolism; Alanine, aspartate and glutamate metabolism; Glycine, serine and threonine metabolism; Monobactam biosynthesis; Cysteine and methionine metabolism; Valine, leucine and isoleucine degradation; Valine, leucine and isoleucine biosynthesis; Lysine biosynthesis; Lysine degradation; Arginine and proline metabolism; Carbapenem biosynthesis; Histidine metabolism; Tyrosine metabolism; Phenylalanine metabolism; Chlorocyclohexane and chlorobenzene degradation; Benzoate degradation; Fluorobenzoate degradation; Tryptophan metabolism; Phenylalanine, tyrosine and tryptophan biosynthesis; Novobiocin biosynthesis; beta-Alanine metabolism; Taurine and hypotaurine metabolism; Selenocompound metabolism; Cyanoamino acid metabolism; D-Amino acid metabolism; Glutathione metabolism; Starch and sucrose metabolism; Other glycan degradation; Amino sugar and nucleotide sugar metabolism; Streptomycin biosynthesis; Polyketide sugar unit biosynthesis; Acarbose and validamycin biosynthesis; Lipopolysaccharide biosynthesis; O-Antigen nucleotide sugar biosynthesis; Exopolysaccharide biosynthesis; Peptidoglycan biosynthesis; Teichoic acid biosynthesis; Glycerolipid metabolism; Inositol phosphate metabolism; Glycerophospholipid metabolism; Sphingolipid metabolism; Pyruvate metabolism; Dioxin degradation; Xylene degradation; Toluene degradation; Chloroalkane and chloroalkene degradation; Naphthalene degradation; Aminobenzoate degradation; Glyoxylate and dicarboxylate metabolism; Propanoate metabolism; Styrene degradation; Butanoate metabolism; C5-Branched dibasic acid metabolism; One carbon pool by folate; Methane metabolism; Carbon fixation by Calvin cycle; Other carbon fixation pathways; Thiamine metabolism; Riboflavin metabolism; Vitamin B6 metabolism; Nicotinate and nicotinamide metabolism; Pantothenate and CoA biosynthesis; Biotin metabolism; Lipoic acid metabolism; Folate biosynthesis; Atrazine degradation; Porphyrin metabolism; Terpenoid backbone biosynthesis; Limonene degradation; Carotenoid biosynthesis; Pinene, camphor and geraniol degradation; Nitrogen metabolism; Sulfur metabolism; Caprolactam degradation; Degradation of flavonoids; Biosynthesis of various alkaloids; Biosynthesis of various plant secondary metabolites; Biosynthesis of unsaturated fatty acids
